Glycerophospholipid metabolism in Staphylococcus aureus M0334 (part 1 of 2)
Subsystem of AGORA2 Staphylococcus aureus M0334, a genome-scale metabolic model of Staphylococcus aureus M0334, version 2.01. It holds 160 reactions and 22 genes.

- 14-methyl-hexa-decanoyl-ACP + CoA <-> acyl carrier protein + fa12coa,Anteiso-C17:0 CoA Anteisoheptadecanoyl-CoA in the cytosol. 14-methyl-hexa-decanoyl-ACP[acyl-carrier-protein] transferase (EC 2.3.1.180), encoded by UGS_RS14025.
- 2-methylbutanoyl-CoA(4-) + acyl carrier protein <-> 2-methylbutanoyl-ACP,2-methylbutyryl-ACP + CoA in the cytosol. 2-methylbutanoyl-CoA[acyl-carrier-protein] transferase (EC 2.3.1.180), encoded by UGS_RS14025.
- 12-methyl-tetra-decanoyl-ACP + CoA <-> acyl carrier protein + fa4coa,Anteiso-C15:0 CoA Anteisopentadecanoyl-CoA in the cytosol. 12-methyl-tetra-decanoyl-ACP[acyl-carrier-protein] transferase (EC 2.3.1.180), encoded by UGS_RS14025.
- acyl carrier protein + isobutyryl-CoA(4-) <-> 2-methylpropionyl-ACP,isobutyryl-ACP + CoA in the cytosol. 2-methylpropionyl-CoA[acyl-carrier-protein] transferase (EC 2.3.1.180), encoded by UGS_RS14025.
- 14-methyl-pentadecanoyl-ACP + CoA <-> acyl carrier protein + fa6coa,Iso-C16:0 CoA Isohexadecanoyl-CoA in the cytosol. 14-methyl-pentadecanoyl-ACP[acyl-carrier-protein] transferase (EC 2.3.1.180), encoded by UGS_RS14025.
- 15-methyl-hexa-decanoyl-ACP + CoA <-> acyl carrier protein + fa11coa, Iso-C17:0 CoA Isoheptadecanoyl-CoA in the cytosol. 15-methyl-hexa-decanoyl-ACP[acyl-carrier-protein] transferase (EC 2.3.1.180), encoded by UGS_RS14025.
- 13-methyl-tetra-decanoyl-ACP + CoA <-> acyl carrier protein + fa3coa,Iso-C15:0 CoA Isopentadecanoyl-CoA in the cytosol. 13-methyl-tetra-decanoyl-ACP[acyl-carrier-protein] transferase (EC 2.3.1.180), encoded by UGS_RS14025.
- 12-methyl-tridecanoyl-ACP + CoA <-> acyl carrier protein + fa1coa,Iso-C14:0 CoA Isotetradecanoyl-CoA in the cytosol. 12-methyl-tridecanoyl-ACP[acyl-carrier-protein] transferase (EC 2.3.1.180), encoded by UGS_RS14025.
- acyl carrier protein + Isovaleryl-CoA <-> 3-methylbutanoyl-ACP,isovaleryl-ACP + CoA in the cytosol. 3-methylbutanoyl-CoA[acyl-carrier-protein] transferase (EC 2.3.1.180), encoded by UGS_RS14025.
- CoA + Palmitoyl-ACP (n-C16:0ACP) <-> acyl carrier protein + Palmitoyl-CoA (n-C16:0CoA) in the cytosol. hexadecanoyl-ACP[acyl-carrier-protein] transferase (EC 2.3.1.180), encoded by UGS_RS14025.
- CoA + Octadecanoyl-ACP (n-C18:0ACP) <-> acyl carrier protein + Stearoyl-CoA (n-C18:0CoA) in the cytosol. stearyl-ACP[acyl-carrier-protein] transferase (EC 2.3.1.180), encoded by UGS_RS14025.
- CoA + Myristoyl-ACP (n-C14:0ACP) <-> acyl carrier protein + Tetradecanoyl-CoA (n-C14:0CoA) in the cytosol. tetradecanoyl-ACP[acyl-carrier-protein] transferase (EC 2.3.1.180), encoded by UGS_RS14025.
- 1-tetradecanoyl-sn-glycerol 3-phosphate + Tetradecanoyl-CoA (n-C14:0CoA) -> CoA + 1,2-ditetradecanoyl-sn-glycerol 3-phosphate in the cytosol. myristoyl-1-acylglycerol-3-phosphate O-acyltransferase (EC 2.3.1.51), encoded by UGS_RS16720.
- CTP + H+ + 1,2-ditetradecanoyl-sn-glycerol 3-phosphate -> CDP-1,2-ditetradecanoylglycerol + Diphosphate in the cytosol. CDP-diacylglycerol synthetase (n-C14:0) (EC 2.7.7.41), encoded by UGS_RS14185.
- CDP-1,2-ditetradecanoylglycerol + Glycerol 3-phosphate -> CMP + H+ + Phosphatidylglycerophosphate (ditetradecanoyl, n-C14:0) in the cytosol. Phosphatidylglycerol synthase (n-C14:0) (EC 2.7.8.5), encoded by UGS_RS14295.
- 1-octadecanoyl-sn-glycerol 3-phosphate + Stearoyl-CoA (n-C18:0CoA) -> CoA + 1,2-dioctadecanoyl-sn-glycerol 3-phosphate in the cytosol. stearoyl-1-acylglycerol-3-phosphate O-acyltransferase (EC 2.3.1.51), encoded by UGS_RS16720.
- CTP + H+ + 1,2-dioctadecanoyl-sn-glycerol 3-phosphate -> CDP-1,2-dioctadecanoylglycerol + Diphosphate in the cytosol. CDP-diacylglycerol synthetase (n-C18:0) (EC 2.7.7.41), encoded by UGS_RS14185.
- CDP-1,2-dioctadecanoylglycerol + Glycerol 3-phosphate -> CMP + H+ + Phosphatidylglycerophosphate (dioctadecanoyl, n-C18:0) in the cytosol. Phosphatidylglycerol synthase (n-C18:0) (EC 2.7.8.5), encoded by UGS_RS14295.
- H2O + Phosphatidylglycerophosphate (dioctadecanoyl, n-C18:0) -> Phosphatidylglycerol (dioctadecanoyl, n-C18:0) + phosphate in the cytosol. phosphatidylglycerol phosphate phosphatase (n-C18:0) (EC 3.1.3.27), no gene assigned.
- 2 Phosphatidylglycerol (dioctadecanoyl, n-C18:0) <-> cardiolipin (tetraoctadecanoyl, n-C18:0) + Glycerol in the cytosol. stearoyl-cardiolipin synthase (EC 2.7.8.-), encoded by UGS_RS14475 or UGS_RS04975.
- 2 Phosphatidylglycerol (ditetradecanoyl, n-C14:0) <-> cardiolipin (tetratetradecanoyl, n-C14:0) + Glycerol in the cytosol. myristoyl-cardiolipin synthase (EC 2.7.8.-), encoded by UGS_RS04975 or UGS_RS14475.
- 2 Phosphatidylglycerol (dihexadecanoyl, n-C16:0) <-> cardiolipin (tetrahexadecanoyl, n-C16:0) + Glycerol in the cytosol. palmitoyl-cardiolipin synthase (EC 2.7.8.-), encoded by UGS_RS14475 or UGS_RS04975.
- 2 Phosphatidylglycerol (12-methyl-tetradecanoyl, anteiso-C15) <-> cardiolipin (12-methyl-tetradecanoyl, anteiso-C15) + Glycerol in the cytosol. anteisopentadecanoyl-cardiolipin synthase (EC 2.7.8.-), encoded by UGS_RS04975 or UGS_RS14475.
- 2 Phosphatidylglycerol (14-methyl-hexadecanoyl, anteiso-C17) <-> cardiolipin (14-methyl-hexadecanoyl, anteiso-C17) + Glycerol in the cytosol. anteisoheptadecanoyl-cardiolipin synthase (EC 2.7.8.-), encoded by UGS_RS04975 or UGS_RS14475.
- 2 Phosphatidylglycerol (12-methyltridecanoyl, iso-C14) <-> cardiolipin (12-methyl-tridecanoyl, iso-C14) + Glycerol in the cytosol. isotetradecanoyl-cardiolipin synthase (EC 2.7.8.-), encoded by UGS_RS14475 or UGS_RS04975.
- 2 Phosphatidylglycerol (13-methyltetradecanoyl, iso-C15) <-> cardiolipin (13-methyl-tetradecanoyl, iso-C15) + Glycerol in the cytosol. isopentadecanoyl-cardiolipin synthase (EC 2.7.8.-), encoded by UGS_RS14475 or UGS_RS04975.
- 2 Phosphatidylglycerol (14-methylpentadecanoyl, iso-C16) <-> cardiolipin (14-methyl-pentadecanoyl, iso-C16) + Glycerol in the cytosol. isohexadecanoyl-cardiolipin synthase (EC 2.7.8.-), encoded by UGS_RS04975 or UGS_RS14475.
- 2 Phosphatidylglycerol (15-methyl-hexadecanoyl, iso-C17) <-> cardiolipin (15-methyl-hexadecanoyl, iso-C17) + Glycerol in the cytosol. isoheptadecanoyl-cardiolipin synthase (EC 2.7.8.-), encoded by UGS_RS14475 or UGS_RS04975.
- ATP + Glycerol -> ADP + Glycerol 3-phosphate + H+ in the cytosol. Glycerol Kinase (EC 2.7.1.30), encoded by UGS_RS14375.
- Dodecanoyl-ACP (n-C12:0ACP) + Glycerol 3-phosphate -> 1-acyl-sn-glycerol 3-phosphate(2-) + acyl carrier protein in the cytosol. glycerol-3-phosphate acyltransferase (C12:0) (EC 2.3.1.15), encoded by UGS_RS14645 and UGS_RS14020.
- 1-acyl-sn-glycerol 3-phosphate(2-) + Dodecanoyl-ACP (n-C12:0ACP) -> acyl carrier protein + 1,2-didodecanoyl-sn-glycerol 3-phosphate in the cytosol. 1-tetradecanoyl-sn-glycerol 3-phosphate O-acyltransferase (n-C12:0) (EC 2.3.1.51), encoded by UGS_RS16720.
- CTP + H+ + 1,2-didodecanoyl-sn-glycerol 3-phosphate -> CDP-1,2-didodecanoylglycerol + Diphosphate in the cytosol. CDP-diacylglycerol synthetase (n-C12:0) (EC 2.7.7.41), encoded by UGS_RS14185.
- CDP-1,2-didodecanoylglycerol + Glycerol 3-phosphate -> CMP + H+ + Phosphatidylglycerophosphate (didodecanoyl, n-C12:0) in the cytosol. Phosphatidylglycerol synthase (n-C12:0) (EC 2.7.8.5), encoded by UGS_RS14295.
- 1-acyl-sn-glycerol 3-phosphate(2-) + H2O -> laurate + Glycerol 3-phosphate + H+ in the cytosol. Lysophospholipase L1 (2-acylglycerophosphotidate, n-C12:0) (EC 3.1.1.5), encoded by UGS_RS16900 or UGS_RS14385.
- Glycerol 3-phosphate + Myristoyl-ACP (n-C14:0ACP) -> 1-tetradecanoyl-sn-glycerol 3-phosphate + acyl carrier protein in the cytosol. glycerol-3-phosphate acyltransferase (C14:0) (EC 2.3.1.15), encoded by UGS_RS14645 and UGS_RS14020.
- 1-tetradecanoyl-sn-glycerol 3-phosphate + Myristoyl-ACP (n-C14:0ACP) -> acyl carrier protein + 1,2-ditetradecanoyl-sn-glycerol 3-phosphate in the cytosol. 1-tetradecanoyl-sn-glycerol 3-phosphate O-acyltransferase (n-C14:0) (EC 2.3.1.51), encoded by UGS_RS16720.
- 1-tetradecanoyl-sn-glycerol 3-phosphate + H2O -> Glycerol 3-phosphate + H+ + tetradecanoate (n-C14:0) in the cytosol. Lysophospholipase L1 (2-acylglycerophosphotidate, n-C14:0) (EC 3.1.1.5), encoded by UGS_RS16900 or UGS_RS14385.
- Glycerol 3-phosphate + cis-tetradec-7-enoyl-[acyl-carrier protein] (n-C14:1) -> 1-tetradec-7-enoyl-sn-glycerol 3-phosphate + acyl carrier protein in the cytosol. glycerol-3-phosphate acyltransferase (C14:1) (EC 2.3.1.15), encoded by UGS_RS14020 and UGS_RS14645.
- 1-tetradec-7-enoyl-sn-glycerol 3-phosphate + cis-tetradec-7-enoyl-[acyl-carrier protein] (n-C14:1) -> acyl carrier protein + 1,2-ditetradec-7-enoyl-sn-glycerol 3-phosphate in the cytosol. 1-tetradec-7-enoyl-sn-glycerol 3-phosphate O-acyltransferase (n-C14:1) (EC 2.3.1.51), encoded by UGS_RS16720.
- CTP + H+ + 1,2-ditetradec-7-enoyl-sn-glycerol 3-phosphate -> CDP-1,2-ditetradec-7-enoylglycerol + Diphosphate in the cytosol. CDP-diacylglycerol synthetase (n-C14:1) (EC 2.7.7.41), encoded by UGS_RS14185.
- CDP-1,2-ditetradec-7-enoylglycerol + Glycerol 3-phosphate -> CMP + H+ + Phosphatidylglycerophosphate (ditetradec-7-enoyl, n-C14:1) in the cytosol. Phosphatidylglycerol synthase (n-C14:1) (EC 2.7.8.5), encoded by UGS_RS14295.
- 1-tetradec-7-enoyl-sn-glycerol 3-phosphate + H2O -> Glycerol 3-phosphate + H+ + tetradecenoate (n-C14:1) in the cytosol. Lysophospholipase L1 (2-acylglycerophosphotidate, n-C14:1) (EC 3.1.1.5), encoded by UGS_RS14385 or UGS_RS16900.
- Glycerol 3-phosphate + Palmitoyl-ACP (n-C16:0ACP) -> 1-hexadecanoyl-sn-glycerol 3-phosphate + acyl carrier protein in the cytosol. glycerol-3-phosphate acyltransferase (C16:0) (EC 2.3.1.15), encoded by UGS_RS14020 and UGS_RS14645.
- 1-hexadecanoyl-sn-glycerol 3-phosphate + Palmitoyl-CoA (n-C16:0CoA) -> CoA + 1,2-dihexadecanoyl-sn-glycerol 3-phosphate in the cytosol. palmitoyl-1-acylglycerol-3-phosphate O-acyltransferase (EC 2.3.1.51), encoded by UGS_RS16720.
- CTP + H+ + 1,2-dihexadecanoyl-sn-glycerol 3-phosphate -> CDP-1,2-dihexadecanoylglycerol + Diphosphate in the cytosol. CDP-diacylglycerol synthetase (n-C16:0) (EC 2.7.7.41), encoded by UGS_RS14185.
- CDP-1,2-dihexadecanoylglycerol + Glycerol 3-phosphate -> CMP + H+ + Phosphatidylglycerophosphate (dihexadecanoyl, n-C16:0) in the cytosol. Phosphatidylglycerol synthase (n-C16:0) (EC 2.7.8.5), encoded by UGS_RS14295.
- 1-hexadecanoyl-sn-glycerol 3-phosphate + Palmitoyl-ACP (n-C16:0ACP) -> acyl carrier protein + 1,2-dihexadecanoyl-sn-glycerol 3-phosphate in the cytosol. 1-hexadecanoyl-sn-glycerol 3-phosphate O-acyltransferase (n-C16:0) (EC 2.3.1.51), encoded by UGS_RS16720.
- 1-hexadecanoyl-sn-glycerol 3-phosphate + H2O -> Glycerol 3-phosphate + H+ + Hexadecanoate (n-C16:0) in the cytosol. Lysophospholipase L1 (2-acylglycerophosphotidate, n-C16:0) (EC 3.1.1.5), encoded by UGS_RS16900 or UGS_RS14385.
- Glycerol 3-phosphate + cis-hexadec-9-enoyl-[acyl-carrier protein] (n-C16:1) -> 1-hexadec-9-enoyl-sn-glycerol 3-phosphate + acyl carrier protein in the cytosol. glycerol-3-phosphate acyltransferase (C16:1) (EC 2.3.1.15), encoded by UGS_RS14645 and UGS_RS14020.
- 1-hexadec-9-enoyl-sn-glycerol 3-phosphate + cis-hexadec-9-enoyl-[acyl-carrier protein] (n-C16:1) -> acyl carrier protein + 1,2-dihexadec-9-enoyl-sn-glycerol 3-phosphate in the cytosol. 1-hexadec-7-enoyl-sn-glycerol 3-phosphate O-acyltransferase (n-C16:1) (EC 2.3.1.51), encoded by UGS_RS16720.
- CTP + H+ + 1,2-dihexadec-9-enoyl-sn-glycerol 3-phosphate -> CDP-1,2-dihexadec-9-enoylglycerol + Diphosphate in the cytosol. CDP-diacylglycerol synthetase (n-C16:1) (EC 2.7.7.41), encoded by UGS_RS14185.
- CDP-1,2-dihexadec-9-enoylglycerol + Glycerol 3-phosphate -> CMP + H+ + Phosphatidylglycerophosphate (dihexadec-9-enoyl, n-C16:1) in the cytosol. Phosphatidylglycerol synthase (n-C16:1) (EC 2.7.8.5), encoded by UGS_RS14295.
- 1-hexadec-9-enoyl-sn-glycerol 3-phosphate + H2O -> Glycerol 3-phosphate + H+ + Hexadecenoate (n-C16:1) in the cytosol. Lysophospholipase L1 (2-acylglycerophosphotidate, n-C16:1) (EC 3.1.1.5), encoded by UGS_RS16900 or UGS_RS14385.
- Glycerol 3-phosphate + Octadecanoyl-ACP (n-C18:0ACP) -> 1-octadecanoyl-sn-glycerol 3-phosphate + acyl carrier protein in the cytosol. glycerol-3-phosphate acyltransferase (C18:0) (EC 2.3.1.15), encoded by UGS_RS14020 and UGS_RS14645.
- 1-octadecanoyl-sn-glycerol 3-phosphate + Octadecanoyl-ACP (n-C18:0ACP) -> acyl carrier protein + 1,2-dioctadecanoyl-sn-glycerol 3-phosphate in the cytosol. 1-octadecanoyl-sn-glycerol 3-phosphate O-acyltransferase (n-C18:0) (EC 2.3.1.51), encoded by UGS_RS16720.
- H2O + 1,2-dioctadecanoyl-sn-glycerol 3-phosphate -> 1,2-Diacyl-sn-glycerol (dioctadecanoyl, n-C18:0) + phosphate in the cytosol. Phosphatidate phosphatase (n-C18:0) (EC 3.1.3.4), no gene assigned.
- 1,2-Diacyl-sn-glycerol (dioctadecanoyl, n-C18:0) + ATP -> ADP + H+ + 1,2-dioctadecanoyl-sn-glycerol 3-phosphate in the cytosol. diacylglycerol kinase (n-C18:0) (EC 2.7.1.107), encoded by UGS_RS15965.
- 1-octadecanoyl-sn-glycerol 3-phosphate + H2O -> Glycerol 3-phosphate + H+ + octadecanoate (n-C18:0) in the cytosol. Lysophospholipase L1 (2-acylglycerophosphotidate, n-C18:0) (EC 3.1.1.5), encoded by UGS_RS16900 or UGS_RS14385.
- Glycerol 3-phosphate + cis-octadec-11-enoyl-[acyl-carrier protein] (n-C18:1) -> 1-octadec-11-enoyl-sn-glycerol 3-phosphate + acyl carrier protein in the cytosol. glycerol-3-phosphate acyltransferase (C18:1) (EC 2.3.1.15), encoded by UGS_RS14020 and UGS_RS14645.
- 1-octadec-11-enoyl-sn-glycerol 3-phosphate + cis-octadec-11-enoyl-[acyl-carrier protein] (n-C18:1) -> acyl carrier protein + 1,2-dioctadec-11-enoyl-sn-glycerol 3-phosphate in the cytosol. 1-octadec-7-enoyl-sn-glycerol 3-phosphate O-acyltransferase (n-C18:1) (EC 2.3.1.51), encoded by UGS_RS16720.
- CTP + H+ + 1,2-dioctadec-11-enoyl-sn-glycerol 3-phosphate -> CDP-1,2-dioctadec-11-enoylglycerol + Diphosphate in the cytosol. CDP-diacylglycerol synthetase (n-C18:1) (EC 2.7.7.41), encoded by UGS_RS14185.
- CDP-1,2-dioctadec-11-enoylglycerol + Glycerol 3-phosphate -> CMP + H+ + Phosphatidylglycerophosphate (dioctadec-11-enoyl, n-C18:1) in the cytosol. Phosphatidylglycerol synthase (n-C18:1) (EC 2.7.8.5), encoded by UGS_RS14295.
- 1-octadec-11-enoyl-sn-glycerol 3-phosphate + H2O -> Glycerol 3-phosphate + H+ + octadecenoate (n-C18:1) in the cytosol. Lysophospholipase L1 (2-acylglycerophosphotidate, n-C18:1) (EC 3.1.1.5), encoded by UGS_RS14385 or UGS_RS16900.
- fa4coa,Anteiso-C15:0 CoA Anteisopentadecanoyl-CoA + Glycerol 3-phosphate + H+ -> 1-anteisopentadecanoyl-sn-glycerol 3-phosphate (12-methyl-tetradecanoyl, anteiso-C15) + CoA in the cytosol. anteisopentadecanoyl-glycerol-3-phosphate O-acyltransferase (EC 2.3.1.15), encoded by UGS_RS14645 and UGS_RS14020.
- 1-anteisopentadecanoyl-sn-glycerol 3-phosphate (12-methyl-tetradecanoyl, anteiso-C15) + fa4coa,Anteiso-C15:0 CoA Anteisopentadecanoyl-CoA -> CoA + H+ + 1,2-dianteisopentadecanoyl-sn-glycerol 3-phosphate (12-methyl-tetradecanoyl, anteiso-C15) in the cytosol. anteisopentadecanoyl-1-acylglycerol-3-phosphate O-acyltransferase (EC 2.3.1.51), encoded by UGS_RS16720.
- CTP + H+ + 1,2-dianteisopentadecanoyl-sn-glycerol 3-phosphate (12-methyl-tetradecanoyl, anteiso-C15) -> CDP-1,2-dianteisopentadecanoylglycerol (12-methyl-tetradecanoyl, anteiso-C15) + Diphosphate in the cytosol. anteisopentadecanoyl-phosphatidate cytidylyltransferase (EC 2.7.7.41), encoded by UGS_RS14185.
- CDP-1,2-dianteisopentadecanoylglycerol (12-methyl-tetradecanoyl, anteiso-C15) + Glycerol 3-phosphate -> CMP + H+ + Phosphatidylglycerophosphate (12-methyl-tetradecanoyl, anteiso-C15) in the cytosol. anteisopentadecanoyl-CDPdiacylglycerolsn-glycerol-3-phosphate 3-phosphatidyltransferase (EC 2.7.8.5), encoded by UGS_RS14295.
- fa12coa,Anteiso-C17:0 CoA Anteisoheptadecanoyl-CoA + Glycerol 3-phosphate -> 1-anteisoheptadecanoyl-sn-glycerol 3-phosphate (14-methyl-hexadecanoyl, anteiso-C17) + CoA in the cytosol. anteisoheptadecanoyl-glycerol-3-phosphate O-acyltransferase (EC 2.3.1.15), encoded by UGS_RS14020 and UGS_RS14645.
- 1-anteisoheptadecanoyl-sn-glycerol 3-phosphate (14-methyl-hexadecanoyl, anteiso-C17) + fa12coa,Anteiso-C17:0 CoA Anteisoheptadecanoyl-CoA -> CoA + 1,2-dianteisoheptadecanoyl-sn-glycerol 3-phosphate (14-methyl-hexadecanoyl, anteiso-C17) in the cytosol. anteisoheptadecanoyl-1-acylglycerol-3-phosphate O-acyltransferase (EC 2.3.1.51), encoded by UGS_RS16720.
- CTP + H+ + 1,2-dianteisoheptadecanoyl-sn-glycerol 3-phosphate (14-methyl-hexadecanoyl, anteiso-C17) -> CDP-1,2-dianteisoheptadecanoylglycerol (14-methyl-hexadecanoyl, anteiso-C17) + Diphosphate in the cytosol. anteisoheptadecanoyl-phosphatidate cytidylyltransferase (EC 2.7.7.41), encoded by UGS_RS14185.
- CDP-1,2-dianteisoheptadecanoylglycerol (14-methyl-hexadecanoyl, anteiso-C17) + Glycerol 3-phosphate -> CMP + H+ + Phosphatidylglycerophosphate (14-methyl-hexadecanoyl, anteiso-C17) in the cytosol. anteisoheptadecanoyl-CDPdiacylglycerolsn-glycerol-3-phosphate 3-phosphatidyltransferase (EC 2.7.8.5), encoded by UGS_RS14295.
- H2O + Phosphatidylglycerophosphate (14-methyl-hexadecanoyl, anteiso-C17) -> Phosphatidylglycerol (14-methyl-hexadecanoyl, anteiso-C17) + phosphate in the cytosol. anteisoheptadecanoyl-Phosphatidylglycerophosphate phosphohydrolase (EC 3.1.3.27), no gene assigned.
- CDP-1,2-dianteisoheptadecanoylglycerol (14-methyl-hexadecanoyl, anteiso-C17) + L-serine -> CMP + H+ + Phosphatidylserine (14-methyl-hexadecanoyl, anteiso-C17) in the cytosol. anteisoheptadecanoyl-CDPdiacylglycerol-serine O-phosphatidyltransferase (EC 2.7.8.8), no gene assigned.
- H+ + Phosphatidylserine (14-methyl-hexadecanoyl, anteiso-C17) -> CO2 + Phosphatidylethanolamine (14-methyl-hexadecanoyl, anteiso-C17) in the cytosol. anteisoheptadecanoyl-phosphatidylserine decarboxylase (EC 4.1.1.65), no gene assigned.
- H2O + 1,2-dianteisoheptadecanoyl-sn-glycerol 3-phosphate (14-methyl-hexadecanoyl, anteiso-C17) -> 1,2-Dianteisoheptadecanoyl-sn-glycerol + phosphate in the cytosol. anteisoheptadecanoyl-phosphatidic acid phosphatase (EC 3.1.3.4), no gene assigned.
- 1,2-Dianteisoheptadecanoyl-sn-glycerol + UDPglucose <-> H+ + Monoglucosyl-1,2 dianteisoheptadecanoylglycerol + UDP in the cytosol. anteisoheptadecanoyl-UDP-glucosyltransferase (monoglucosyl), encoded by UGS_RS12975.
- Monoglucosyl-1,2 dianteisoheptadecanoylglycerol + UDPglucose <-> Diglucosyl-1,2 dianteisoheptadecanoylglycerol + H+ + UDP in the cytosol. anteisoheptadecanoyl-UDP-glucosyltransferase (diglucosyl), encoded by UGS_RS12975.
- 1,2-Dianteisoheptadecanoyl-sn-glycerol + ATP -> ADP + H+ + 1,2-dianteisoheptadecanoyl-sn-glycerol 3-phosphate (14-methyl-hexadecanoyl, anteiso-C17) in the cytosol. anteisoheptadecanoyl-Diacylglycerol kinase (EC 2.7.1.107), encoded by UGS_RS15965.
- Glycerol 3-phosphate + H+ + fa1coa,Iso-C14:0 CoA Isotetradecanoyl-CoA -> 1-isotetradecanoyl-sn-glycerol 3-phosphate (12-methyl-tridecanoyl, iso-C14) + CoA in the cytosol. isotetradecanoyl-glycerol-3-phosphate O-acyltransferase (EC 2.3.1.15), encoded by UGS_RS14020 and UGS_RS14645.
- 1-isotetradecanoyl-sn-glycerol 3-phosphate (12-methyl-tridecanoyl, iso-C14) + fa1coa,Iso-C14:0 CoA Isotetradecanoyl-CoA -> CoA + H+ + 1,2-diisotetradecanoyl-sn-glycerol 3-phosphate (12-methyl-tridecanoyl, iso-C14) in the cytosol. isotetradecanoyl-1-acylglycerol-3-phosphate O-acyltransferase (EC 2.3.1.51), encoded by UGS_RS16720.
- CTP + H+ + 1,2-diisotetradecanoyl-sn-glycerol 3-phosphate (12-methyl-tridecanoyl, iso-C14) -> CDP-1,2-diisotetradecanoylglycerol (12-methyl-tridecanoyl, iso-C14) + Diphosphate in the cytosol. isotetradecanoyl-phosphatidate cytidylyltransferase (EC 2.7.7.41), encoded by UGS_RS14185.